SRR9206191.asm1 (Gibbons-Lab/2021_microbiome_course_data): Murein Recycling
Organism: an organism or community that the file does not name
34 reactions and 17 genes.
The model file names no subsystems; reactions are grouped by the subsystem or pathway that their identifiers have in BiGG, VMH, KEGG or MetaCyc, so a group may be only a fragment of its pathway.

1. D-alanine-D-alanine dipeptidase (ALAALAD), EC 3.4.13.22
   D-Alanyl-D-alanine + H2O -> 2 D-Alanine  (cytosol)
   Genes: k141_104_39

2. L-alanyl-gamma-glutamate epimerase (ALAGLUE), EC 5.1.1.20
   L-alanine-D-glutamate <-> L-alanine-L-glutamate  (cytosol)

3. L-alanyl-gamma-L-glutamate peptidase (LALGP), EC 3.4.13.18
   L-alanine-L-glutamate + H2O -> L-Alanine + L-Glutamate  (cytosol)
   Genes: k141_13_41 or k141_87_44

4. Murein D,D-endopeptidase (murein5px4p) (periplasm) (MDDEP3pp)
   H2O + Two disacharide linked murein units, pentapeptide crosslinked tetrapeptide (A2pm->D-ala) (middle of chain) -> Two linked disacharide pentapeptide and tetrapeptide murein units (uncrosslinked, middle of chain)  (periplasm)
   Genes: k141_71_133 or k141_75_73 or k141_87_24

5. Murein D,D-endopeptidase (murein4px4px4p) (periplasm) (MDDEP4pp)
   H2O + Three disacharide linked murein units (tetrapeptide crosslinked tetrapeptide (A2pm->D-ala) & tetrapeptide corsslinked tetrapeptide (A2pm->D-ala)) (middle of chain) -> Three disacharide linked murein units (tetrapeptide crosslinked tetrapeptide (A2pm->D-ala), one uncrosslinked tetrapaptide) (middle of chain)  (periplasm)
   Genes: k141_71_133 or k141_75_73 or k141_87_24

6. Murein lytic transglycosylase (murein4px4p4p) (periplasm) (MLTGY4pp)
   Three disacharide linked murein units (tetrapeptide crosslinked tetrapeptide (A2pm->D-ala), one uncrosslinked tetrapaptide) (middle of chain) -> N-Acetyl-D-glucosamine(anhydrous)N-Acetylmuramyl-tetrapeptide + Two disacharide linked murein units, tetrapeptide corsslinked tetrapeptide (A2pm->D-ala) (middle of chain)  (periplasm)
   Genes: k141_77_27 or k141_87_27 or k141_93_81

7. N-Acetyl-D-glucosamine(anhydrous)N-Acetylmuramyl-tetrapeptide amidase (periplasm) (AGM4PApp)
   N-Acetyl-D-glucosamine(anhydrous)N-Acetylmuramyl-tetrapeptide + H2O -> L-alanine-D-glutamate-meso-2,6-diaminoheptanedioate-D-alanine + N-Acetyl-D-glucosamine(anhydrous)N-Acetylmuramic acid  (periplasm)
   Genes: k141_101_4

8. Tetrapeptide L,D-carboxypeptidase (periplasm) (4PCPpp)
   L-alanine-D-glutamate-meso-2,6-diaminoheptanedioate-D-alanine + H2O -> L-alanine-D-glutamate-meso-2,6-diaminoheptanedioate + D-Alanine  (periplasm)
   Genes: k141_71_133

9. GlcNAc-anhMurNAc transport in via proton symport (periplasm) (AGMt2pp)
   N-Acetyl-D-glucosamine(anhydrous)N-Acetylmuramic acid [periplasm] + H+ [periplasm] -> N-Acetyl-D-glucosamine(anhydrous)N-Acetylmuramic acid [cytosol] + H+ [cytosol]
   Genes: k141_82_79

10. N-Acetyl-D-glucosamine(anhydrous)N-Acetylmuramyl beta -1,4-N-acetylglucosaminidase (AGMH)
   N-Acetyl-D-glucosamine(anhydrous)N-Acetylmuramic acid + H2O -> N-Acetyl-D-glucosamine + 1,6-anhydrous-N-Acetylmuramate  (cytosol)
   Genes: k141_110_115 or k141_94_18

11. N-acetylglucosamine kinase (ACGAMK), EC 2.7.1.59
   N-Acetyl-D-glucosamine + ATP -> N-Acetyl-D-glucosamine 6-phosphate + ADP + H+  (cytosol)

12. 1,6-anhydrous-N-Acetylmuramate kinase (ANHMK)
   1,6-anhydrous-N-Acetylmuramate + ATP + H2O -> N-acetylmuramate 6-phosphate + ADP + H+  (cytosol)

13. N-Acetyl-D-glucosamine(anhydrous)N-Acetylmuramyl-tetrapeptide L,D-carboxypeptidase (periplasmic) (AGM4PCPpp)
   N-Acetyl-D-glucosamine(anhydrous)N-Acetylmuramyl-tetrapeptide + H2O -> D-Alanine + N-Acetyl-D-glucosamine(anhydrous)N-Acetylmuramyl-tripeptide  (periplasm)
   Genes: k141_71_133

14. N-Acetyl-D-glucosamine(anhydrous)N-Acetylmuramyl-tripeptide amidase (periplasm) (AGM3PApp)
   N-Acetyl-D-glucosamine(anhydrous)N-Acetylmuramyl-tripeptide + H2O -> L-alanine-D-glutamate-meso-2,6-diaminoheptanedioate + N-Acetyl-D-glucosamine(anhydrous)N-Acetylmuramic acid  (periplasm)
   Genes: k141_101_4

15. GlcNAc-anhMurNAc tripeptide transport in via proton symport (periplasm) (AGM3Pt2pp)
   N-Acetyl-D-glucosamine(anhydrous)N-Acetylmuramyl-tripeptide [periplasm] + H+ [periplasm] -> N-Acetyl-D-glucosamine(anhydrous)N-Acetylmuramyl-tripeptide [cytosol] + H+ [cytosol]
   Genes: k141_82_79

16. N-Acetyl-D-glucosamine(anhydrous)N-Acetylmuramyl-tripeptide amidase (AGM3PA)
   N-Acetyl-D-glucosamine(anhydrous)N-Acetylmuramyl-tripeptide + H2O -> L-alanine-D-glutamate-meso-2,6-diaminoheptanedioate + N-Acetyl-D-glucosamine(anhydrous)N-Acetylmuramic acid  (cytosol)
   Genes: k141_101_4

17. UDP-N-acetylmuramate:L-alanyl-gamma-D-glutamyl-meso-diaminopimelate ligase (UM3PL)
   L-alanine-D-glutamate-meso-2,6-diaminoheptanedioate + ATP + UDP-N-acetylmuramate -> ADP + H+ + Phosphate + UDP-N-acetylmuramoyl-L-alanyl-D-gamma-glutamyl-meso-2,6-diaminopimelate  (cytosol)
   Genes: k141_58_27

18. N-Acetyl-D-glucosamine(anhydrous)N-Acetylmuramyl-tripeptide beta -1,4-N-acetylglucosaminidase (AGM3PH)
   N-Acetyl-D-glucosamine(anhydrous)N-Acetylmuramyl-tripeptide + H2O -> N-Acetyl-D-glucosamine + 1,6-anhydrous-N-Acetylmuramyl-tripeptide  (cytosol)
   Genes: k141_110_115 or k141_94_18

19. Anhydrous-N-Acetylmuramyl-tripeptide amidase (AM3PA)
   1,6-anhydrous-N-Acetylmuramyl-tripeptide + H2O -> L-alanine-D-glutamate-meso-2,6-diaminoheptanedioate + 1,6-anhydrous-N-Acetylmuramate  (cytosol)
   Genes: k141_101_4

20. GlcNAc-anhMurNAc tetrapeptide transport in via proton symport (periplasm) (AGM4Pt2pp)
   N-Acetyl-D-glucosamine(anhydrous)N-Acetylmuramyl-tetrapeptide [periplasm] + H+ [periplasm] -> N-Acetyl-D-glucosamine(anhydrous)N-Acetylmuramyl-tetrapeptide [cytosol] + H+ [cytosol]
   Genes: k141_82_79

21. N-Acetyl-D-glucosamine(anhydrous)N-Acetylmuramyl-tetrapeptide amidase (AGM4PA)
   N-Acetyl-D-glucosamine(anhydrous)N-Acetylmuramyl-tetrapeptide + H2O -> L-alanine-D-glutamate-meso-2,6-diaminoheptanedioate-D-alanine + N-Acetyl-D-glucosamine(anhydrous)N-Acetylmuramic acid  (cytosol)
   Genes: k141_101_4

22. Tetrapeptide L,D-carboxypeptidase (4PCP)
   L-alanine-D-glutamate-meso-2,6-diaminoheptanedioate-D-alanine + H2O -> L-alanine-D-glutamate-meso-2,6-diaminoheptanedioate + D-Alanine  (cytosol)
   Genes: k141_19_36

23. UDP-N-acetylmuramate:L-alanyl-gamma-D-glutamyl-meso-diaminopimelate-D-alanine ligase (UM4PL)
   L-alanine-D-glutamate-meso-2,6-diaminoheptanedioate-D-alanine + ATP + UDP-N-acetylmuramate -> ADP + H+ + Phosphate + UDP-N-acetylmuramoyl-L-alanyl-D-gamma-glutamyl-meso-2,6-diaminopimelate-D-alanine  (cytosol)
   Genes: k141_58_27

24. UDP-N-acetylmuramoyl-L-alanyl-D-gamma-glutamyl-meso-2,6-diaminopimelate-D-alanine L,D-carboxypeptidase (UM4PCP)
   H2O + UDP-N-acetylmuramoyl-L-alanyl-D-gamma-glutamyl-meso-2,6-diaminopimelate-D-alanine -> D-Alanine + UDP-N-acetylmuramoyl-L-alanyl-D-gamma-glutamyl-meso-2,6-diaminopimelate  (cytosol)
   Genes: k141_19_36

25. N-Acetyl-D-glucosamine(anhydrous)N-Acetylmuramyl-tetrapeptide L,D-carboxypeptidase (AGM4PCP)
   N-Acetyl-D-glucosamine(anhydrous)N-Acetylmuramyl-tetrapeptide + H2O -> D-Alanine + N-Acetyl-D-glucosamine(anhydrous)N-Acetylmuramyl-tripeptide  (cytosol)
   Genes: k141_19_36

26. N-Acetyl-D-glucosamine(anhydrous)N-Acetylmuramyl-tetrapeptide beta -1,4-N-acetylglucosaminidase (AGM4PH)
   N-Acetyl-D-glucosamine(anhydrous)N-Acetylmuramyl-tetrapeptide + H2O -> N-Acetyl-D-glucosamine + 1,6-anhydrous-N-Acetylmuramyl-tetrapeptide  (cytosol)
   Genes: k141_110_115 or k141_94_18

27. Anhydrous-N-Acetylmuramyl-tetrapeptide amidase (AM4PA)
   1,6-anhydrous-N-Acetylmuramyl-tetrapeptide + H2O -> L-alanine-D-glutamate-meso-2,6-diaminoheptanedioate-D-alanine + 1,6-anhydrous-N-Acetylmuramate  (cytosol)
   Genes: k141_101_4

28. Anhydrous-N-Acetylmuramyl-tetrapeptide L,D-carboxypeptidase (AM4PCP)
   1,6-anhydrous-N-Acetylmuramyl-tetrapeptide + H2O -> D-Alanine + 1,6-anhydrous-N-Acetylmuramyl-tripeptide  (cytosol)
   Genes: k141_19_36

29. Murein D,D-endopeptidase (murein4px4p) (periplasm) (MDDEP1pp)
   H2O + Two disacharide linked murein units, tetrapeptide corsslinked tetrapeptide (A2pm->D-ala) (middle of chain) -> Two linked disacharide tetrapeptide murein units (uncrosslinked, middle of chain)  (periplasm)
   Genes: k141_71_133 or k141_75_73 or k141_87_24

30. Murein lytic transglycosylase (murein4p4p) (periplasm) (MLTGY1pp)
   Two linked disacharide tetrapeptide murein units (uncrosslinked, middle of chain) -> 2 N-Acetyl-D-glucosamine(anhydrous)N-Acetylmuramyl-tetrapeptide  (periplasm)
   Genes: k141_77_27 or k141_87_27 or k141_93_81

31. Murein L,D-endopeptidase (murein3px3p) (periplasm) (MLDEP1pp)
   H2O + Two disacharide linked murein units, tripeptide crosslinked tripeptide (A2pm->A2pm) (middle of chain) -> Two linked disacharide tripeptide murein units (uncrosslinked, middle of chain)  (periplasm)
   Genes: k141_79_12 or k141_82_147 or k141_87_24

32. Murein lytic transglycosylase (murein3p3p) (periplasm) (MLTGY3pp)
   Two linked disacharide tripeptide murein units (uncrosslinked, middle of chain) -> 2 N-Acetyl-D-glucosamine(anhydrous)N-Acetylmuramyl-tripeptide  (periplasm)
   Genes: k141_77_27 or k141_87_27 or k141_93_81

33. Murein L,D-endopeptidase (murein5px3p) (periplasm) (MLDEP2pp)
   H2O + Two disacharide linked murein units, pentapeptide corsslinked tripeptide (A2pm->A2pm) (middle of chain) -> Two linked disacharide pentapeptide and tripeptide murein units (uncrosslinked, middle of chain)  (periplasm)
   Genes: k141_79_12 or k141_82_147 or k141_87_24

34. Murein lytic transglycosylase (murein4p3p) (periplasm) (MLTGY2pp)
   Two linked disacharide tetrapeptide and tripeptide murein units (uncrosslinked, middle of chain) -> N-Acetyl-D-glucosamine(anhydrous)N-Acetylmuramyl-tripeptide + N-Acetyl-D-glucosamine(anhydrous)N-Acetylmuramyl-tetrapeptide  (periplasm)
   Genes: k141_77_27 or k141_87_27 or k141_93_81

Genes: k141_19_36, k141_71_133, k141_101_4, k141_110_115, k141_94_18, k141_82_79, k141_104_39, k141_13_41, k141_87_44, k141_75_73, k141_87_24, k141_79_12, k141_82_147, k141_77_27, k141_87_27, k141_93_81, k141_58_27